tRNA charging in an organism or community that the file does not name
Subsystem of Merdicola_sp001915925_corn_gapFilled_adapted (ParkinsonLab/Chicken_microbiome), a genome-scale metabolic model of an organism or community that the file does not name. It holds 12 reactions and 11 genes.

reaction | equation | compartment | EC | gene rule | PMID
L-Tyrosine:tRNA(Tyr) ligase (AMP-forming) | ATP + L-Tyrosine + tRNA(Tyr) <-> PPi + H+ + AMP + L-Tyrosyl-tRNA(Tyr) | cytosol | 6.1.1.1 | k141_945_1331_126 | -
L-Alanine:tRNA(Ala) ligase (AMP-forming) | ATP + L-Alanine + tRNA(Ala) <-> PPi + H+ + AMP + L-Alanyl-tRNA | cytosol | 6.1.1.7 | k141_782_2439_4169 | -
L-Asparagine:tRNA(Asn) ligase (AMP-forming) | ATP + L-Asparagine + tRNA(Asn) <-> PPi + H+ + AMP + Asn-tRNA(Asn) | cytosol | 6.1.1.22 | k141_653_1086_2474 | -
L-Isoleucine:tRNA(Ile) ligase (AMP-forming) | ATP + L-Isoleucine + tRNA(Ile) -> PPi + H+ + AMP + L-Isoleucyl-tRNA(Ile) | cytosol | 6.1.1.5 | k141_755_6525_3430 | -
L-Leucine:tRNA(Leu) ligase (AMP-forming) | ATP + L-Leucine + tRNA(Leu) <-> PPi + H+ + AMP + L-Leucyl-tRNA | cytosol | 6.1.1.4 | k141_732_855_3014 | -
L-Methionine:tRNAMet ligase (AMP-forming) | ATP + L-Methionine + tRNA(Met) <-> PPi + H+ + AMP + L-Methionyl-tRNA | cytosol | 6.1.1.10 | k141_799_2496_1060 | -
L-Proline:tRNA(Pro) ligase (AMP-forming) | ATP + L-Proline + tRNA(Pro) <-> PPi + 2 H+ + AMP + L-Prolyl-tRNA(Pro) | cytosol | 6.1.1.15 | k141_988_12205_10781 | -
L-Threonine:tRNA(Thr) ligase (AMP-forming) | ATP + L-Threonine + tRNA(Thr) <-> PPi + 2 H+ + AMP + L-Threonyl-tRNA(Thr) | cytosol | 6.1.1.3 | k141_331_5200_7125 | -
L-Tryptophan -tRNA(Trp) ligase (AMP-forming) | ATP + L-Tryptophan + tRNA(Trp) -> PPi + H+ + AMP + L-Tryptophanyl-tRNA(Trp) | cytosol | 6.1.1.2 | k141_1117_6227_5241 | -
L-Valine:tRNAVal ligase (AMP-forming) | ATP + L-Valine + tRNA(Val) <-> PPi + H+ + AMP + L-Valyl-tRNA(Val) | cytosol | 6.1.1.9 | k141_755_6525_3430 | -
L-Glutamate:tRNA(Glu) ligase (AMP-forming) | ATP + L-Glutamate + tRNA-Glu -> PPi + H+ + AMP + L-Glutamyl-tRNA-Glu | cytosol | 6.1.1.17 | k141_892_3895_2630 | -
Lysyl-tRNA synthetase | ATP + L-Lysine + tRNA(Lys) <-> PPi + H+ + AMP + L-Lysine-tRNA (Lys) | cytosol | 6.1.1.6 | k141_1046_3132_1660 | -

Genes: k141_945_1331_126, k141_782_2439_4169, k141_653_1086_2474, k141_755_6525_3430, k141_732_855_3014, k141_799_2496_1060, k141_988_12205_10781, k141_331_5200_7125, k141_1117_6227_5241, k141_892_3895_2630, k141_1046_3132_1660